PlantCoreMetabolism v1.3.0 (cropsinsilico/tissue-specific-FBA-models), a genome-scale metabolic model of Zea mays: subsystems with one or two reactions (part 1 of 2)

phosphatidylcholinebiosynthesisIV
1. RXN-5642:NIL (RXN_5642_c), EC 2.1.1.103
   S-ADENOSYLMETHIONINE + 0.12 CPD-406 + 0.88 CPD-406 -> 0.12 CPD-5441 + 0.88 CPD-5441 + ADENOSYL-HOMO-CYS  (cytoplasm)
   Genes: Zm00001d010257 or Zm00001d011642

NADHtocytochromeless thanigreater thanbdless than/igreater thanoxidaseelectrontransfer
1. NADH-DEHYDROG-A-RXN:NADH dehydrogenase (ubiquinone) (NADH_DEHYDROG_A_RXN_mi), EC 1.6.5.3
   NADH [mitochondrion] + 5 H+ [mitochondrion] + UBIQUINONE [mitochondrion innermembrane interacting with cristal space] -> UBIQUINOL [mitochondrion innermembrane interacting with cristal space] + 4 H+ [mitochondrial intermembrane space] + NAD [mitochondrion]
   Genes: GRMZM5G876106 or Zm00001d022324 or Zm00001d020930 or GRMZM5G800096 or Zm00001d033753 or Zm00001d018479 or Zm00001d008215 or GRMZM5G839924 or GRMZM5G854065 or Zm00001d033531 or Zm00001d025423 or GRMZM5G897755 or Zm00001d022341 or Zm00001d043224 or Zm00001d027389 or Zm00001d038658 or Zm00001d031975 or GRMZM5G856027 or Zm00001d007048 or GRMZM5G834128 or Zm00001d038441 or Zm00001d011845 or Zm00001d046260 or Zm00001d027493 or Zm00001d014428 or Zm00001d050384 or Zm00001d042061 or Zm00001d048204 or Zm00001d047441 or GRMZM5G800101 or Zm00001d012469 or GRMZM5G874448 or GRMZM5G810298 or Zm00001d012599 or Zm00001d031431 or Zm00001d021958 or Zm00001d013156 or Zm00001d016566 or Zm00001d028918 or Zm00001d011732 or GRMZM5G851708 or Zm00001d040819 or Zm00001d019605 or Zm00001d040515 or Zm00001d012742 or Zm00001d006421 or Zm00001d035824 or Zm00001d034244 or Zm00001d031940 or Zm00001d038508 or Zm00001d043619 or GRMZM5G804358 or GRMZM5G864407 or Zm00001d043620 or Zm00001d028181 or Zm00001d030138 or Zm00001d006714 or Zm00001d046083 or GRMZM5G876913 or Zm00001d013424 or Zm00001d021536 or Zm00001d033530 or GRMZM5G800980 or Zm00001d012741 or GRMZM5G887911 or GRMZM5G866223 or Zm00001d016705
2. NADH-DEHYDROG-A-RXN:NADH dehydrogenase (ubiquinone) (NADH_DEHYDROG_A_RXN_mc), EC 1.6.5.3
   NADH [mitochondrion] + 5 H+ [mitochondrion] + UBIQUINONE [mitochondrion innermembrane interacting with inter membrane space] -> 4 H+ [cytoplasm] + UBIQUINOL [mitochondrion innermembrane interacting with inter membrane space] + NAD [mitochondrion]
   Genes: GRMZM5G876106 or Zm00001d022324 or Zm00001d020930 or GRMZM5G800096 or Zm00001d033753 or Zm00001d018479 or Zm00001d008215 or GRMZM5G839924 or GRMZM5G854065 or Zm00001d033531 or Zm00001d025423 or GRMZM5G897755 or Zm00001d022341 or Zm00001d043224 or Zm00001d027389 or Zm00001d038658 or Zm00001d031975 or GRMZM5G856027 or Zm00001d007048 or GRMZM5G834128 or Zm00001d038441 or Zm00001d011845 or Zm00001d046260 or Zm00001d027493 or Zm00001d014428 or Zm00001d050384 or Zm00001d042061 or Zm00001d048204 or Zm00001d047441 or GRMZM5G800101 or Zm00001d012469 or GRMZM5G874448 or GRMZM5G810298 or Zm00001d012599 or Zm00001d031431 or Zm00001d021958 or Zm00001d013156 or Zm00001d016566 or Zm00001d028918 or Zm00001d011732 or GRMZM5G851708 or Zm00001d040819 or Zm00001d019605 or Zm00001d040515 or Zm00001d012742 or Zm00001d006421 or Zm00001d035824 or Zm00001d034244 or Zm00001d031940 or Zm00001d038508 or Zm00001d043619 or GRMZM5G804358 or GRMZM5G864407 or Zm00001d043620 or Zm00001d028181 or Zm00001d030138 or Zm00001d006714 or Zm00001d046083 or GRMZM5G876913 or Zm00001d013424 or Zm00001d021536 or Zm00001d033530 or GRMZM5G800980 or Zm00001d012741 or GRMZM5G887911 or GRMZM5G866223 or Zm00001d016705

NADHtocytochromeless thanigreater thanboless than/igreater thanoxidaseelectrontransfer
1. NADH-DEHYDROG-A-RXN:NADH dehydrogenase (ubiquinone) (NADH_DEHYDROG_A_RXN_mi), EC 1.6.5.3
   NADH [mitochondrion] + 5 H+ [mitochondrion] + UBIQUINONE [mitochondrion innermembrane interacting with cristal space] -> UBIQUINOL [mitochondrion innermembrane interacting with cristal space] + 4 H+ [mitochondrial intermembrane space] + NAD [mitochondrion]
   Genes: GRMZM5G876106 or Zm00001d022324 or Zm00001d020930 or GRMZM5G800096 or Zm00001d033753 or Zm00001d018479 or Zm00001d008215 or GRMZM5G839924 or GRMZM5G854065 or Zm00001d033531 or Zm00001d025423 or GRMZM5G897755 or Zm00001d022341 or Zm00001d043224 or Zm00001d027389 or Zm00001d038658 or Zm00001d031975 or GRMZM5G856027 or Zm00001d007048 or GRMZM5G834128 or Zm00001d038441 or Zm00001d011845 or Zm00001d046260 or Zm00001d027493 or Zm00001d014428 or Zm00001d050384 or Zm00001d042061 or Zm00001d048204 or Zm00001d047441 or GRMZM5G800101 or Zm00001d012469 or GRMZM5G874448 or GRMZM5G810298 or Zm00001d012599 or Zm00001d031431 or Zm00001d021958 or Zm00001d013156 or Zm00001d016566 or Zm00001d028918 or Zm00001d011732 or GRMZM5G851708 or Zm00001d040819 or Zm00001d019605 or Zm00001d040515 or Zm00001d012742 or Zm00001d006421 or Zm00001d035824 or Zm00001d034244 or Zm00001d031940 or Zm00001d038508 or Zm00001d043619 or GRMZM5G804358 or GRMZM5G864407 or Zm00001d043620 or Zm00001d028181 or Zm00001d030138 or Zm00001d006714 or Zm00001d046083 or GRMZM5G876913 or Zm00001d013424 or Zm00001d021536 or Zm00001d033530 or GRMZM5G800980 or Zm00001d012741 or GRMZM5G887911 or GRMZM5G866223 or Zm00001d016705
2. NADH-DEHYDROG-A-RXN:NADH dehydrogenase (ubiquinone) (NADH_DEHYDROG_A_RXN_mc), EC 1.6.5.3
   NADH [mitochondrion] + 5 H+ [mitochondrion] + UBIQUINONE [mitochondrion innermembrane interacting with inter membrane space] -> 4 H+ [cytoplasm] + UBIQUINOL [mitochondrion innermembrane interacting with inter membrane space] + NAD [mitochondrion]
   Genes: GRMZM5G876106 or Zm00001d022324 or Zm00001d020930 or GRMZM5G800096 or Zm00001d033753 or Zm00001d018479 or Zm00001d008215 or GRMZM5G839924 or GRMZM5G854065 or Zm00001d033531 or Zm00001d025423 or GRMZM5G897755 or Zm00001d022341 or Zm00001d043224 or Zm00001d027389 or Zm00001d038658 or Zm00001d031975 or GRMZM5G856027 or Zm00001d007048 or GRMZM5G834128 or Zm00001d038441 or Zm00001d011845 or Zm00001d046260 or Zm00001d027493 or Zm00001d014428 or Zm00001d050384 or Zm00001d042061 or Zm00001d048204 or Zm00001d047441 or GRMZM5G800101 or Zm00001d012469 or GRMZM5G874448 or GRMZM5G810298 or Zm00001d012599 or Zm00001d031431 or Zm00001d021958 or Zm00001d013156 or Zm00001d016566 or Zm00001d028918 or Zm00001d011732 or GRMZM5G851708 or Zm00001d040819 or Zm00001d019605 or Zm00001d040515 or Zm00001d012742 or Zm00001d006421 or Zm00001d035824 or Zm00001d034244 or Zm00001d031940 or Zm00001d038508 or Zm00001d043619 or GRMZM5G804358 or GRMZM5G864407 or Zm00001d043620 or Zm00001d028181 or Zm00001d030138 or Zm00001d006714 or Zm00001d046083 or GRMZM5G876913 or Zm00001d013424 or Zm00001d021536 or Zm00001d033530 or GRMZM5G800980 or Zm00001d012741 or GRMZM5G887911 or GRMZM5G866223 or Zm00001d016705

mevalonatepathway
1. ACETYL-COA-ACETYLTRANSFER-RXN:Acetyl-CoA C-acetyltransferase (ACETYL_COA_ACETYLTRANSFER_RXN_x), EC 2.3.1.9
   CO-A + ACETOACETYL-COA -> 2 ACETYL-COA  (peroxisome)
   Genes: Zm00001d031212 or Zm00001d019873 or Zm00001d008432 or Zm00001d029416 or Zm00001d047224

polyhydroxybutyratebiosynthesis
1. ACETYL-COA-ACETYLTRANSFER-RXN:Acetyl-CoA C-acetyltransferase (ACETYL_COA_ACETYLTRANSFER_RXN_x), EC 2.3.1.9
   CO-A + ACETOACETYL-COA -> 2 ACETYL-COA  (peroxisome)
   Genes: Zm00001d031212 or Zm00001d019873 or Zm00001d008432 or Zm00001d029416 or Zm00001d047224

glycinebiosynthesisIII
1. ALANINE--GLYOXYLATE-AMINOTRANSFERASE-RXN:Alanine--glyoxylate aminotransferase (ALANINE_GLYOXYLATE_AMINOTRANSFERASE_RXN_x), EC 2.6.1.44
   Glyoxalate + L-ALPHA-ALANINE -> Pyruvate + Glycine  (peroxisome)
   Genes: Zm00001d031402 or Zm00001d046276 or Zm00001d031403 or Zm00001d038453 or Zm00001d027861 or Zm00001d031379 or Zm00001d031364 or Zm00001d031349 or Zm00001d007937 or Zm00001d029083 or Zm00001d043951 or Zm00001d018639 or Zm00001d038460

methylerythritolphosphatepathway
1. RXN0-884:NIL (RXN0_884_p), EC 1.17.1.2
   2 Reduced_ferredoxins + 0.79 HYDROXY-METHYL-BUTENYL-DIP + 2 H+ + 0.21 HYDROXY-METHYL-BUTENYL-DIP -> 0.21 CPD-4211 + H2O + 2 Oxidized_ferredoxins + 0.79 CPD-4211  (plastid)
   Genes: Zm00001d033896
2. ISPH2-RXN:NIL (ISPH2_RXN_p), EC 1.17.1.2
   2 H+ + 2 Reduced_ferredoxins + 0.79 HYDROXY-METHYL-BUTENYL-DIP + 0.21 HYDROXY-METHYL-BUTENYL-DIP -> H2O + 0.21 DELTA3-ISOPENTENYL-PP + 0.79 DELTA3-ISOPENTENYL-PP + 2 Oxidized_ferredoxins  (plastid)
   Genes: Zm00001d033896

glycogenbiosynthesisI(fromADP-D-Glucose)
1. GLUC1PADENYLTRANS-RXN:Glucose-1-phosphate adenylyltransferase (GLUC1PADENYLTRANS_RXN_p), EC 2.7.7.27
   0.45 H+ + 0.9 ATP + 0.1 aATP + GLC-1-P -> ADP-D-GLUCOSE + 0.55 PPi + 0.45 bPPI  (plastid)
   Genes: Zm00001d033910 or Zm00001d044129 or Zm00001d010157 or Zm00001d025723 or Zm00001d019266 or Zm00001d050032 or Zm00001d023256 or Zm00001d005546 or Zm00001d039131 or Zm00001d032385
2. GLYCOGENSYN-RXN:Starch (bacterial glycogen) synthase (GLYCOGENSYN_RXN_p), EC 2.4.1.21
   ADP-D-GLUCOSE -> STARCH + 0.8 ADP + 0.8 H+ + 0.2 aADP  (plastid)
   Genes: Zm00001d043237 or Zm00001d010821 or Zm00001d045261 or Zm00001d000002 or Zm00001d014150 or Zm00001d052263 or Zm00001d002256 or Zm00001d037234 or Zm00001d026337 or Zm00001d018033 or Zm00001d016657 or Zm00001d051976

fructandegradation
1. RXN-1841:NIL (RXN_1841_v), EC 3.2.1.80
   H2O + FRUCTAN -> FRU  (vacuole)

glycolateandglyoxylatedegradationII
1. MALSYN-RXN:NIL (MALSYN_RXN_x), EC 2.3.3.9
   H2O + Glyoxalate + ACETYL-COA -> L-Malate + CO-A + H+  (peroxisome)
   Genes: Zm00001d003247

less thanigreater thanmyoless than/igreater than-inositolbiosynthesis
1. MYO-INOSITOL-1-PHOSPHATE-SYNTHASE-RXN:myo-inositol-1-phosphate synthase (MYO_INOSITOL_1_PHOSPHATE_SYNTHASE_RXN_c), EC 5.5.1.4
   GLC-6-P -> 1-L-MYO-INOSITOL-1-P  (cytoplasm)
   Genes: Zm00001d028180 or Zm00001d045455 or Zm00001d048201 or Zm00001d030506 or Zm00001d014292 or Zm00001d023601 or Zm00001d036866 or Zm00001d037652
2. MYO-INOSITOL-1OR-4-MONOPHOSPHATASE-RXN:Myo-inositol-1(or 4)-monophosphatase (MYO_INOSITOL_1OR_4_MONOPHOSPHATASE_RXN_c), EC 3.1.3.25
   0.3 H+ + 1-L-MYO-INOSITOL-1-P + H2O -> 0.3 aPi + MYO-INOSITOL + 0.7 Pi  (cytoplasm)
   Genes: Zm00001d053801 or Zm00001d008310

ureadegradationII
1. UREASE-RXN:Urease (UREASE_RXN_c), EC 3.5.1.5
   2 H+ + Urea + H2O -> CARBON-DIOXIDE + 2 NH3  (cytoplasm)
   Genes: Zm00001d044820 or Zm00001d007945 or Zm00001d029510

tetrapyrrolebiosynthesisI
1. GLURS-RXN:Glutamate--tRNA ligase (GLURS_RXN_c), EC 6.1.1.17
   GLT_tRNAs + 0.35 aATP + 0.65 ATP + L-Glutamate + H+ -> 0.35 aPPI + Charged GLT tRNAs + AMP + 0.65 PPi  (cytoplasm)

4-aminobutyratedegradationI
1. GABATRANSAM-RXN:4-aminobutyrate aminotransferase (GABATRANSAM_RXN_m), EC 2.6.1.19
   4-AMINO-BUTYRATE + 2-KETOGLUTARATE -> SUCC-S-ALD + L-Glutamate  (mitochondrion)
   Genes: Zm00001d049380 or Zm00001d004965 or Zm00001d037507 or Zm00001d040968 or Zm00001d008986 or Zm00001d004831 or Zm00001d004764 or Zm00001d026293 or Zm00001d041208 or Zm00001d015445 or Zm00001d052097 or Zm00001d015444 or Zm00001d000389 or Zm00001d002326 or Zm00001d051521 or Zm00001d019161
2. SUCCINATE-SEMIALDEHYDE-DEHYDROGENASE-RXN:Succinate-semialdehyde dehydrogenase (SUCCINATE_SEMIALDEHYDE_DEHYDROGENASE_RXN_m), EC 1.2.1.24
   NAD + SUCC-S-ALD + H2O -> NADH + Succinate + 2 H+  (mitochondrion)
   Genes: Zm00001d050810 or Zm00001d015406 or Zm00001d053776 or Zm00001d015405 or Zm00001d015404

CDP-diacylglycerolbiosynthesisII
1. 1-ACYLGLYCEROL-3-P-ACYLTRANSFER-RXN:1-acylglycerol-3-phosphate O-acyltransferase (1_ACYLGLYCEROL_3_P_ACYLTRANSFER_RXN_p), EC 2.3.1.51
   Fatty-acid-ACP + ACYL-SN-GLYCEROL-3P -> ACP + L-PHOSPHATIDATE  (plastid)
2. GLYC3PDEHYDROGBIOSYN-RXN:Glycerol-3-phosphate dehydrogenase (NAD(P)+) (GLYC3PDEHYDROGBIOSYN_RXN_c), EC 1.1.1.94
   H+ + DIHYDROXY-ACETONE-PHOSPHATE + NADH -> GLYCEROL-3P + NAD  (cytoplasm)

hypoglycinbiosynthesis
1. THREDEHYD-RXN:Threonine dehydratase (THREDEHYD_RXN_p), EC 4.3.1.19
   L-Threonine -> 2-OXOBUTANOATE + NH3  (plastid)
   Genes: Zm00001d013427 or Zm00001d033750

GDP-mannosemetabolism
1. MANNPISOM-RXN:Mannose-6-phosphate isomerase (MANNPISOM_RXN_c), EC 5.3.1.8
   FRUCTOSE-6P <-> MANNOSE-6P  (cytoplasm)
   Genes: Zm00001d048907 or Zm00001d040020 or Zm00001d008525 or Zm00001d008524
2. 2.7.7.13-RXN:Mannose-1-phosphate guanylyltransferase (2.7.7.13_RXN_c)
   0.65 GTP + 0.35 aGTP + MANNOSE-1P + H+ -> GDP-MANNOSE + 0.65 PPi + 0.35 aPPI  (cytoplasm)
   Genes: Zm00001d028045 or Zm00001d012395 or Zm00001d028572 or Zm00001d048126 or Zm00001d042874

mannitoldegradationII
1. MANNPISOM-RXN:Mannose-6-phosphate isomerase (MANNPISOM_RXN_c), EC 5.3.1.8
   FRUCTOSE-6P <-> MANNOSE-6P  (cytoplasm)
   Genes: Zm00001d048907 or Zm00001d040020 or Zm00001d008525 or Zm00001d008524

D-mannosedegradation
1. MANNPISOM-RXN:Mannose-6-phosphate isomerase (MANNPISOM_RXN_c), EC 5.3.1.8
   FRUCTOSE-6P <-> MANNOSE-6P  (cytoplasm)
   Genes: Zm00001d048907 or Zm00001d040020 or Zm00001d008525 or Zm00001d008524

ascorbatebiosynthesisI(L-galactosepathway)
1. MANNPISOM-RXN:Mannose-6-phosphate isomerase (MANNPISOM_RXN_c), EC 5.3.1.8
   FRUCTOSE-6P <-> MANNOSE-6P  (cytoplasm)
   Genes: Zm00001d048907 or Zm00001d040020 or Zm00001d008525 or Zm00001d008524
2. 2.7.7.13-RXN:Mannose-1-phosphate guanylyltransferase (2.7.7.13_RXN_c)
   0.65 GTP + 0.35 aGTP + MANNOSE-1P + H+ -> GDP-MANNOSE + 0.65 PPi + 0.35 aPPI  (cytoplasm)
   Genes: Zm00001d028045 or Zm00001d012395 or Zm00001d028572 or Zm00001d048126 or Zm00001d042874

salvagepathwaysofpyrimidineribonucleotides
1. CDPKIN-RXN:NIL (CDPKIN_RXN_p), EC 2.7.4.6
   0.8 ADP + 0.79 CTP + 0.21 CTP + 0.2 aADP <-> 0.1 H+ + 0.9 ATP + 0.21 CDP + 0.1 aATP + 0.79 CDP  (plastid)
   Genes: Zm00001d023833 or Zm00001d029968
2. CDPKIN-RXN:NIL (CDPKIN_RXN_m), EC 2.7.4.6
   0.1 H+ + 0.79 CDP + 0.1 aATP + 0.21 CDP + 0.9 ATP -> 0.79 CTP + 0.8 ADP + 0.21 CTP + 0.2 aADP  (mitochondrion)
   Genes: Zm00001d023833 or Zm00001d029968

vitaminEbiosynthesis
1. 4-HYDROXYPHENYLPYRUVATE-DIOXYGENASE-RXN:NIL (4_HYDROXYPHENYLPYRUVATE_DIOXYGENASE_RXN_c), EC 1.13.11.27
   OXYGEN-MOLECULE + 0.53 P-HYDROXY-PHENYLPYRUVATE + 0.47 P-HYDROXY-PHENYLPYRUVATE -> CARBON-DIOXIDE + 0.39 H+ + 0.92 Homogentisate + 0.08 HOMOGENTISATE  (cytoplasm)
   Genes: Zm00001d015356 or Zm00001d019365

argininedegradationVII(arginase3pathway)
1. ARGINASE-RXN:Arginase (ARGINASE_RXN_m), EC 3.5.3.1
   L-Arginine + H2O -> Urea + L-ORNITHINE  (mitochondrion)
   Genes: Zm00001d024908

prolinedegradationII
1. PYRROLINECARBDEHYDROG-RXN:NIL (PYRROLINECARBDEHYDROG_RXN_NADP_m), EC 1.2.1.88
   L-DELTA-PYRROLINE_5-CARBOXYLATE + NADP + 2 H2O -> NADPH + L-Glutamate + H+  (mitochondrion)
   Genes: Zm00001d038841

purinedegradationI(aerobic)
1. AMP-DEAMINASE-RXN:NIL (AMP_DEAMINASE_RXN_c), EC 3.5.4.6
   0.7 H+ + H2O + AMP -> 0.3 IMP + 0.7 aIMP + NH3  (cytoplasm)
   Genes: Zm00001d037982 or Zm00001d022581
2. IMP-DEHYDROG-RXN:NIL (IMP_DEHYDROG_RXN_c), EC 1.1.1.205
   H2O + NAD + 0.7 aIMP + 0.3 IMP -> 1.63 H+ + 0.93 XANTHOSINE-5-PHOSPHATE + 0.07 aXANTHOSINE-5-PHOSPHATE + NADH  (cytoplasm)
   Genes: Zm00001d034320 or Zm00001d051908 or Zm00001d034023 or Zm00001d004452 or Zm00001d013140

uratebiosynthesis
1. IMP-DEHYDROG-RXN:NIL (IMP_DEHYDROG_RXN_c), EC 1.1.1.205
   H2O + NAD + 0.7 aIMP + 0.3 IMP -> 1.63 H+ + 0.93 XANTHOSINE-5-PHOSPHATE + 0.07 aXANTHOSINE-5-PHOSPHATE + NADH  (cytoplasm)
   Genes: Zm00001d034320 or Zm00001d051908 or Zm00001d034023 or Zm00001d004452 or Zm00001d013140

methioninedegradationI(tohomocysteine)
1. ADENOSYLHOMOCYSTEINASE-RXN:Adenosylhomocysteinase (ADENOSYLHOMOCYSTEINASE_RXN_c), EC 3.3.1.1
   H2O + ADENOSYL-HOMO-CYS -> Adenosine + HOMO-CYS  (cytoplasm)
   Genes: Zm00001d049239 or Zm00001d004646
2. S-ADENMETSYN-RXN:Methionine adenosyltransferase (S_ADENMETSYN_RXN_c), EC 2.5.1.6
   0.65 ATP + 0.35 aATP + H2O + L-Methionine -> S-ADENOSYLMETHIONINE + 0.7 H+ + 0.65 PPi + 0.7 Pi + 0.3 aPi + 0.35 aPPI  (cytoplasm)
   Genes: Zm00001d009146 or Zm00001d018517 or Zm00001d008175 or Zm00001d010920 or Zm00001d024754 or Zm00001d040697

less thanigreater thanSless than/igreater than-adenosyl-L-methioninecycle
1. ADENOSYLHOMOCYSTEINASE-RXN:Adenosylhomocysteinase (ADENOSYLHOMOCYSTEINASE_RXN_c), EC 3.3.1.1
   H2O + ADENOSYL-HOMO-CYS -> Adenosine + HOMO-CYS  (cytoplasm)
   Genes: Zm00001d049239 or Zm00001d004646
2. S-ADENMETSYN-RXN:Methionine adenosyltransferase (S_ADENMETSYN_RXN_c), EC 2.5.1.6
   0.65 ATP + 0.35 aATP + H2O + L-Methionine -> S-ADENOSYLMETHIONINE + 0.7 H+ + 0.65 PPi + 0.7 Pi + 0.3 aPi + 0.35 aPPI  (cytoplasm)
   Genes: Zm00001d009146 or Zm00001d018517 or Zm00001d008175 or Zm00001d010920 or Zm00001d024754 or Zm00001d040697

coniferinmetabolism
1. 2.4.1.111-RXN:Coniferyl-alcohol glucosyltransferase (2.4.1.111_RXN_c)
   UDP_GLUCOSE + CONIFERYL-ALCOHOL -> 0.5 aUDP + CPD-1777 + 0.5 H+ + 0.5 UDP  (cytoplasm)
   Genes: Zm00001d044106 or Zm00001d048106 or Zm00001d002365
2. CONIFERIN-BETA-GLUCOSIDASE-RXN:Coniferin β-glucosidase (CONIFERIN_BETA_GLUCOSIDASE_RXN_c), EC 3.2.1.126
   CPD-1777 + H2O -> beta-D-Glucose + CONIFERYL-ALCOHOL  (cytoplasm)

pyruvatefermentationtoethanolII
1. ALCOHOL-DEHYDROG-RXN:NIL (ALCOHOL_DEHYDROG_RXN_c), EC 1.1.1.1
   Ethanol + NAD <-> Acetaldehyde + H+ + NADH  (cytoplasm)

2'-deoxymugineicacidphytosiderophorebiosynthesis
1. S-ADENMETSYN-RXN:Methionine adenosyltransferase (S_ADENMETSYN_RXN_c), EC 2.5.1.6
   0.65 ATP + 0.35 aATP + H2O + L-Methionine -> S-ADENOSYLMETHIONINE + 0.7 H+ + 0.65 PPi + 0.7 Pi + 0.3 aPi + 0.35 aPPI  (cytoplasm)
   Genes: Zm00001d009146 or Zm00001d018517 or Zm00001d008175 or Zm00001d010920 or Zm00001d024754 or Zm00001d040697

S-adenosylmethioninebiosynthesis
1. S-ADENMETSYN-RXN:Methionine adenosyltransferase (S_ADENMETSYN_RXN_c), EC 2.5.1.6
   0.65 ATP + 0.35 aATP + H2O + L-Methionine -> S-ADENOSYLMETHIONINE + 0.7 H+ + 0.65 PPi + 0.7 Pi + 0.3 aPi + 0.35 aPPI  (cytoplasm)
   Genes: Zm00001d009146 or Zm00001d018517 or Zm00001d008175 or Zm00001d010920 or Zm00001d024754 or Zm00001d040697

ethylenebiosynthesisfrommethionine
1. S-ADENMETSYN-RXN:Methionine adenosyltransferase (S_ADENMETSYN_RXN_c), EC 2.5.1.6
   0.65 ATP + 0.35 aATP + H2O + L-Methionine -> S-ADENOSYLMETHIONINE + 0.7 H+ + 0.65 PPi + 0.7 Pi + 0.3 aPi + 0.35 aPPI  (cytoplasm)
   Genes: Zm00001d009146 or Zm00001d018517 or Zm00001d008175 or Zm00001d010920 or Zm00001d024754 or Zm00001d040697

formateoxidationtoCOless thansubgreater than2less than/subgreater than
1. 1.2.1.2-RXN:NIL (1.2.1.2_RXN_p)
   Formate + NAD -> NADH + CARBON-DIOXIDE  (plastid)
   Genes: Zm00001d045965 or Zm00001d006877 or Zm00001d053924 or Zm00001d017801 or Zm00001d011367 or Zm00001d004323 or Zm00001d033618 or Zm00001d011368 or Zm00001d014163 or Zm00001d019818
2. 1.2.1.2-RXN:NIL (1.2.1.2_RXN_m)
   Formate + NAD -> CARBON-DIOXIDE + NADH  (mitochondrion)
   Genes: Zm00001d045965 or Zm00001d006877 or Zm00001d053924 or Zm00001d017801 or Zm00001d011367 or Zm00001d004323 or Zm00001d033618 or Zm00001d011368 or Zm00001d014163 or Zm00001d019818

glycogendegradationII
1. PHOSPHOGLUCMUT-RXN:|Phosphoglucomutase| (PHOSPHOGLUCMUT_RXN_p), EC 5.4.2.2
   GLC-1-P <-> GLC-6-P  (plastid)
   Genes: Zm00001d019976 or Zm00001d033746 or Zm00001d013428 or Zm00001d019568 or Zm00001d036666 or Zm00001d036664 or Zm00001d044211
2. PHOSPHOGLUCMUT-RXN:|Phosphoglucomutase| (PHOSPHOGLUCMUT_RXN_c), EC 5.4.2.2
   GLC-1-P <-> GLC-6-P  (cytoplasm)
   Genes: Zm00001d019976 or Zm00001d033746 or Zm00001d013428 or Zm00001d019568 or Zm00001d036666 or Zm00001d036664 or Zm00001d044211

isoleucinedegradationII
1. BRANCHED-CHAINAMINOTRANSFERILEU-RXN:Branched-chain amino acid aminotransferase (BRANCHED_CHAINAMINOTRANSFERILEU_RXN_p), EC 2.6.1.42
   L-Isoleucine + 2-KETOGLUTARATE <-> L-Glutamate + 2-KETO-3-METHYL-VALERATE  (plastid)
   Genes: Zm00001d045803 or Zm00001d029231
2. BRANCHED-CHAINAMINOTRANSFERILEU-RXN:Branched-chain amino acid aminotransferase (BRANCHED_CHAINAMINOTRANSFERILEU_RXN_m), EC 2.6.1.42
   2-KETOGLUTARATE + L-Isoleucine <-> L-Glutamate + 2-KETO-3-METHYL-VALERATE  (mitochondrion)
   Genes: Zm00001d045803 or Zm00001d029231

L-cysteinedegradationII
1. LCYSDESULF-RXN:NIL (LCYSDESULF_RXN_c), EC 4.4.1.1
   H2O + L-Cysteine -> Pyruvate + H2S + NH3 + H+  (cytoplasm)

citrulline-nitricoxidecycle
1. ARGSUCCINSYN-RXN:argininosuccinate synthetase (ARGSUCCINSYN_RXN_p), EC 6.3.4.5
   0.9 ATP + L-ASPARTATE + L-CITRULLINE + 0.1 aATP -> 1.55 H+ + 0.55 PPi + AMP + L-ARGININO-SUCCINATE + 0.45 bPPI  (plastid)
   Genes: Zm00001d024048
2. ARGSUCCINLYA-RXN:Argininosuccinate lyase (ARGSUCCINLYA_RXN_p), EC 4.3.2.1
   L-ARGININO-SUCCINATE -> 0.07 H+ + Fumarate + 0.07 ARG + 0.93 L-Arginine  (plastid)
   Genes: Zm00001d047667

tyrosinebiosynthesisIII
1. CHORISMATEMUT-RXN:Chorismate mutase (CHORISMATEMUT_RXN_p), EC 5.4.99.5
   Chorismate -> Prephenate  (plastid)
   Genes: Zm00001d043356 or Zm00001d035769 or Zm00001d050412 or Zm00001d025458 or Zm00001d012674 or Zm00001d015509
2. PREPHENATE-TRANSAMINE-RXN:glutamate-prephenate aminotransferase (PREPHENATE_TRANSAMINE_RXN_p), EC 2.6.1.79
   L-Glutamate + Prephenate -> CPD-659 + 2-KETOGLUTARATE  (plastid)
   Genes: Zm00001d010190 or Zm00001d042685

cellulosebiosynthesis
1. CELLULOSE-SYNTHASE-UDP-FORMING-RXN:Cellulose synthase (UDP-forming) (CELLULOSE_SYNTHASE_UDP_FORMING_RXN_c), EC 2.4.1.12
   UDP_GLUCOSE -> 0.5 H+ + 0.5 aUDP + 0.5 UDP + CELLULOSE  (cytoplasm)
   Genes: Zm00001d021045 or Zm00001d034203 or Zm00001d043593 or Zm00001d005478 or Zm00001d005250 or Zm00001d005451 or Zm00001d032776 or Zm00001d047665 or Zm00001d048089 or Zm00001d021622 or Zm00001d012744 or Zm00001d034554 or Zm00001d005982 or Zm00001d002242 or Zm00001d015409 or Zm00001d010352 or Zm00001d004829 or Zm00001d005517 or Zm00001d039660 or Zm00001d021586 or Zm00001d020792 or Zm00001d009795 or Zm00001d034843 or Zm00001d035350 or Zm00001d003676 or Zm00001d029309 or Zm00001d043477 or Zm00001d020531 or Zm00001d029310 or Zm00001d024776 or Zm00001d030147 or Zm00001d041972 or Zm00001d032577 or Zm00001d017517 or Zm00001d053980 or Zm00001d006151 or Zm00001d036900 or Zm00001d019507 or Zm00001d031524 or Zm00001d032957 or Zm00001d027545 or Zm00001d046443 or Zm00001d017895 or Zm00001d050413 or Zm00001d019149 or Zm00001d005775 or Zm00001d045371 or Zm00001d034770 or Zm00001d019317 or Zm00001d034553 or Zm00001d046127 or Zm00001d020852 or Zm00001d046691 or Zm00001d014987 or Zm00001d051165 or Zm00001d053180 or Zm00001d017370 or Zm00001d037636 or Zm00001d004318

sulfatereductionI(assimilatory)
1. SULFATE-ADENYLYLTRANS-RXN:Sulfate adenylyltransferase (SULFATE_ADENYLYLTRANS_RXN_p), EC 2.7.7.4
   0.45 H+ + 0.9 ATP + 0.1 aATP + Sulfate -> 0.55 PPi + APS + 0.45 bPPI  (plastid)
   Genes: Zm00001d013296 or Zm00001d033100 or Zm00001d025503 or Zm00001d014263 or Zm00001d033981 or Zm00001d048381 or Zm00001d026305 or Zm00001d004513

sulfatereductionIII(dissimilatory)
1. SULFATE-ADENYLYLTRANS-RXN:Sulfate adenylyltransferase (SULFATE_ADENYLYLTRANS_RXN_p), EC 2.7.7.4
   0.45 H+ + 0.9 ATP + 0.1 aATP + Sulfate -> 0.55 PPi + APS + 0.45 bPPI  (plastid)
   Genes: Zm00001d013296 or Zm00001d033100 or Zm00001d025503 or Zm00001d014263 or Zm00001d033981 or Zm00001d048381 or Zm00001d026305 or Zm00001d004513

sulfateactivationforsulfonation
1. SULFATE-ADENYLYLTRANS-RXN:Sulfate adenylyltransferase (SULFATE_ADENYLYLTRANS_RXN_p), EC 2.7.7.4
   0.45 H+ + 0.9 ATP + 0.1 aATP + Sulfate -> 0.55 PPi + APS + 0.45 bPPI  (plastid)
   Genes: Zm00001d013296 or Zm00001d033100 or Zm00001d025503 or Zm00001d014263 or Zm00001d033981 or Zm00001d048381 or Zm00001d026305 or Zm00001d004513

sulfiteoxidationIII
1. SULFATE-ADENYLYLTRANS-RXN:Sulfate adenylyltransferase (SULFATE_ADENYLYLTRANS_RXN_p), EC 2.7.7.4
   0.45 H+ + 0.9 ATP + 0.1 aATP + Sulfate -> 0.55 PPi + APS + 0.45 bPPI  (plastid)
   Genes: Zm00001d013296 or Zm00001d033100 or Zm00001d025503 or Zm00001d014263 or Zm00001d033981 or Zm00001d048381 or Zm00001d026305 or Zm00001d004513